One subsystem of Path2Models BMID000000140271, a genome-scale metabolic model of Ferrimonas balearica (strain DSM 9799 / CCM 4581 / PAT): 28 reactions and 31 genes.
The model assigns no subsystems; reactions are grouped by the KEGG pathway of their KEGG reaction, so a group may be only a fragment of its pathway. Arrows are two-way because the pipeline did not curate directions.

reaction | equation | compartment | EC | gene rule | PMID
CDP-diacylglycerol:L-serine 3-phosphatidyltransferase | H(+) + CMP + 3-sn-phosphatidyl-L-serine <-> a CDP-diacylglycerol + L-serine | intracellular | 2.7.8.8 | pssA or MetaCyc_GHY2_1992_MONOMER | -
CTP:phosphatidate cytidyltransferase | H(+) + diphosphate(3-) + a CDP-diacylglycerol <-> H(+) + a 1,2-diacylglycerol-3-phosphate + CTP(3-) | intracellular | 2.7.7.41 | FBAL_RS04960 or MetaCyc_GHY2_1002_MONOMER | -
acyl-CoA:1-acyl-sn-glycerol-3-phosphate 2-O-acyltransferase | a 1,2-diacylglycerol-3-phosphate + CoA <-> 1-acyl-sn-glycerol 3-phosphate + acyl-CoA | intracellular | 2.3.1.51 | FBAL_RS16780 or MetaCyc_GHY2_3412_MONOMER | -
acyl-CoA:sn-glycerol-3-phosphate 1-O-acyltransferase | CoA + 1-acyl-sn-glycerol 3-phosphate <-> acyl-CoA + sn-glycerol 3-phosphate(2-) | intracellular | 2.3.1.15 | plsB or plsX or plsY or MetaCyc_GHY2_187_MONOMER | -
sn-Glycero-3-phosphoethanolamine glycerophosphohydrolase | H2O + sn-glycero-3-phosphoethanolamine zwitterion <-> H(+) + ethanolamine + sn-glycerol 3-phosphate(2-) | intracellular | 3.1.4.2, 3.1.4.46 | FBAL_RS02605 | -
L-1-phosphatidylethanolamine:L-serine phosphatidyltransferase | ethanolamine + 3-sn-phosphatidyl-L-serine <-> sn-glycero-3-phosphoethanolamine zwitterion + L-serine | intracellular | 2.7.8.29 | asd | -
Phosphatidylethanolamine 2-acylhydrolase | H2O + sn-glycero-3-phosphoethanolamine zwitterion <-> H(+) + fatty acid anion + 1-acyl-sn-glycero-3-phosphoethanolamine | intracellular | 3.1.1.4 | FBAL_RS12545 or MetaCyc_GHY2_2554_MONOMER | -
Phosphatidylcholine 1-acylhydrolase | H(+) + 2-acylglycerophosphocholine + fatty acid anion <-> H(+) + a 1,2-diacyl-sn-glycero-3-phosphocholine + H2O | intracellular | 3.1.1.32 | FBAL_RS12545 | -
Phosphatidylcholine 2-acylhydrolase | H(+) + fatty acid anion + 1-acylglycerophosphocholine <-> H(+) + a 1,2-diacyl-sn-glycero-3-phosphocholine + H2O | intracellular | 3.1.1.4 | FBAL_RS12545 or MetaCyc_GHY2_2554_MONOMER | -
Phosphatidylserine 1-acylhydrolase | H2O + 3-sn-phosphatidyl-L-serine <-> 2-acyl-sn-glycero-3-phosphoserine + fatty acid anion | intracellular | 3.1.1.32 | FBAL_RS12545 | -
Phosphatidylethanolamine 1-acylhydrolase | H2O + sn-glycero-3-phosphoethanolamine zwitterion <-> H(+) + fatty acid anion + 2-acyl-sn-glycero-3-phosphoethanolamine | intracellular | 3.1.1.32 | FBAL_RS12545 | -
1-Acyl-sn-glycero-3-phosphoethanolamine aldehydohydrolase | H2O + 1-acyl-sn-glycero-3-phosphoethanolamine <-> H(+) + sn-glycero-3-phosphoethanolamine zwitterion + fatty acid anion | intracellular | 3.1.1.5 | FBAL_RS19120 | -
L-2-Lysophosphatidylethanolamine aldehydohydrolase | H2O + 2-acyl-sn-glycero-3-phosphoethanolamine <-> sn-glycero-3-phosphoethanolamine zwitterion + fatty acid anion | intracellular | 3.1.1.5 | FBAL_RS19120 | -
R02744 | H2O + 2-acylglycerophosphocholine <-> H(+) + L-alpha-glycerophosphocholine + fatty acid anion | intracellular | 3.1.1.5 | FBAL_RS19120 or MetaCyc_GHY2_3890_MONOMER | -
1-Acyl-sn-glycero-3-phosphocholine acylhydrolase | H2O + 1-acylglycerophosphocholine <-> L-alpha-glycerophosphocholine + fatty acid anion | intracellular | 3.1.1.4, 3.1.1.5 | FBAL_RS19120 | -
sn-Glycero-3-phosphocholine glycerophosphohydrolase | H2O + L-alpha-glycerophosphocholine <-> H(+) + sn-glycerol 3-phosphate(2-) + choline | intracellular | 3.1.4.2, 3.1.4.46 | FBAL_RS02605 | -
sn-Glycerol-3-phosphate:NAD+ 2-oxidoreductase | H(+) + NADH(2-) + glycerone phosphate <-> sn-glycerol 3-phosphate(2-) + NAD(+) | intracellular | 1.1.1.261, 1.1.1.8, 1.1.1.94 | gpsA | -
sn-Glycerol-3-phosphate:NADP+ 2-oxidoreductase | H(+) + NADPH + glycerone phosphate <-> NADP(+) + sn-glycerol 3-phosphate(2-) | intracellular | 1.1.1.261, 1.1.1.94 | gpsA or MetaCyc_GHY2_3894_MONOMER | -
sn-Glycerol-3-phosphate:(acceptor) 2-oxidoreductase | H(+) + sn-glycerol 3-phosphate(2-) + FAD <-> H(+) + FADH2 + glycerone phosphate | intracellular | 1.1.5.3, 1.1.99.5 | FBAL_RS12535 | -
Phosphatidylglycerophosphate phosphohydrolase | H2O + 3-(3-sn-phosphatidyl)-sn-glycerol 1-phosphate <-> sn-glycerol 3-phosphate(2-) + phosphate | intracellular | 3.1.3.27 | FBAL_RS04325 or MetaCyc_GHY2_875_MONOMER | -
CTP:sn-glycerol-3-phosphate cytidylyltransferase | H(+) + diphosphate(3-) + CDP-glycerol(2-) <-> H(+) + CTP(3-) + sn-glycerol 3-phosphate(2-) | intracellular | 2.7.7.39 | FBAL_RS00755 or MetaCyc_GHY2_149_MONOMER | -
CTP:1,2-diacyl-sn-glycerol 3-phosphotransferase | H(+) + a 1,2-diacylglycerol-3-phosphate + CDP <-> 1,2-diacyl-sn-glycerol + CTP(3-) | intracellular | 2.7.1.174 | FBAL_RS02765 | -
ATP:1,2-diacylglycerol 3-phosphotransferase | H(+) + a 1,2-diacylglycerol-3-phosphate + ADP <-> ATP + 1,2-diacyl-sn-glycerol | intracellular | 2.7.1.107 | FBAL_RS02765 or MetaCyc_GHY2_793_MONOMER or MetaCyc_GHY2_556_MONOMER | -
1,2-diacyl-sn-glycerol 3-phosphate phosphohydrolase | 1,2-diacyl-sn-glycerol + phosphate <-> a 1,2-diacylglycerol-3-phosphate + H2O | intracellular | 3.1.3.4, 3.1.3.81 | FBAL_RS02765 | -
CDP-diacylglycerol:sn-glycerol-3-phosphate 3-phosphatidyltransferase | H(+) + CMP + 3-(3-sn-phosphatidyl)-sn-glycerol 1-phosphate <-> a CDP-diacylglycerol + sn-glycerol 3-phosphate(2-) | intracellular | 2.7.8.5 | pgsA or MetaCyc_GHY2_2282_MONOMER | -
CDP-diacylglycerol:phosphatidylglycerol 3-phosphatidyltransferase | H(+) + CMP + a cardiolipin <-> a CDP-diacylglycerol + sn-glycerol 3-phosphate(2-) | intracellular | 2.7.8.-, 2.7.8.5 | cls | -
R07390 | alditol + a cardiolipin <-> 2 sn-glycerol 3-phosphate(2-) | intracellular | 2.7.8.- | cls or MetaCyc_GHY2_1611_MONOMER | -
Phsophatidyl-L-serine carboxy-lyase | H(+) + 3-sn-phosphatidyl-L-serine <-> CO(2) + sn-glycero-3-phosphoethanolamine zwitterion | intracellular | 4.1.1.65 | asd or MetaCyc_GHY2_525_MONOMER | -

Subsystem: Glycerophospholipid metabolism